Two-component system - Bacillus thuringiensis HD1011
KEGG pathway btw02020
Organism: Bacillus thuringiensis HD1011 (Prokaryotes > Bacteria > Bacilli > Bacillus)
Projected from a reference pathway through KEGG orthologs, so not all of it need apply to this organism.
Class: Environmental Information Processing > Signal transduction

Interactions and regulation (reference wiring, genes placed by orthology)
Key: -> activation, -| inhibition, => induced expression, =| repressed expression, --- binding, -+- dissociation, ..> indirect effect, -/- lost interaction, ... state change.
Orthophosphate is linked to phoR (relation type not given)
phoR -> phoP (phosphorylation)
phoP => phoB/BF38_4154 [ALP]
Potassium cation -> BF38_2008 [kdpD]
Bacitracin/Ramoplanin A2/Vancomycin is linked to BF38_2657 [liaS] (relation type not given)
BF38_2657 [liaS] -> BF38_2658 [liaR] (phosphorylation)
BF38_2658 [liaR] => BF38_2654 [liaI]; BF38_2657 [liaS]; BF38_2658 [liaR]
Oxygen is linked to BF38_2696 [resE] (relation type not given)
BF38_2696 [resE] -> srrA (phosphorylation)
srrA => ctaA
yycG -> yycF (phosphorylation)
BF38_3780 [yxdK]/BF38_590 [yxdK] -> BF38_3779 [yxdJ] (phosphorylation)
BF38_3779 [yxdJ] => BF38_3785 [yxdL]/BF38_593 [yxdL]; BF38_3212 [yxdM] group (BF38_3212 [yxdM], BF38_3786 [yxdM], BF38_591 [yxdM], BF38_592 [yxdM], BF38_594 [yxdM])
BF38_1820 [ciaR] => BF38_1820 [ciaR]
the complex of BF38_2233 [cheA]/BF38_2853 [cheA] + BF38_1656 [mcp] group (BF38_1656 [mcp], BF38_1672 [mcp], BF38_1807 [mcp], BF38_1824 [mcp], BF38_1929 [mcp], BF38_2355 [mcp], BF38_3224 [mcp], BF38_4431 [mcp], BF38_773 [mcp], BF38_798 [mcp], BF38_799 [mcp], BF38_832 [mcp]) -> BF38_2852 [cheY]; BF38_2879 [cheV] (phosphorylation)
BF38_2232 [cheR]/BF38_2857 [cheR] -> BF38_1656 [mcp] group (methylation)
BF38_4354 [vanSB] -> BF38_4355 [vanRB]/BF38_793 [vanRB] (phosphorylation)
BF38_4355 [vanRB]/BF38_793 [vanRB] => BF38_267 [vanY] group (BF38_267 [vanY], BF38_3281 [vanY], BF38_3712 [vanY], BF38_5766 [vanY], BF38_604 [vanY])
BF38_3418 [arlS] -> BF38_3417 [arlR] (phosphorylation)
BF38_2560 [kinB]/BF38_3823 [kinB]/BF38_5178 [kinB] -> spo0F (phosphorylation)
spo0F -> BF38_194 [spo0B] (phosphorylation)
BF38_194 [spo0B] -> spo0A (phosphorylation)
BF38_4298 [kinA] -> spo0F (phosphorylation)
BF38_2555 [kinD] -> spo0F; spo0A (phosphorylation)
Magnesium cation/Citrate is linked to citS (relation type not given)
citS -> citT (phosphorylation)
(S)-Malate is linked to BF38_1825 [yufL] (relation type not given)
BF38_1825 [yufL] -> BF38_1826 [malR]
BF38_1826 [malR] => BF38_1828 [ME2]/BF38_2968 [ME2]/BF38_359 [ME2]; BF38_1827 [maeN]
BF38_1163 [lytS] -> BF38_1162 [lytT] (phosphorylation)
BF38_1162 [lytT] => BF38_1161 [lrgA]; lrgB
BF38_4160 [agrC] -> BF38_4161 [agrA] (phosphorylation)
L-Glutamine is linked to BF38_2969 [glnK]/BF38_4314 [glnK] (relation type not given)
BF38_2969 [glnK]/BF38_4314 [glnK] -> BF38_2970 [glnL]/BF38_4313 [glnL] (phosphorylation)
BF38_2970 [glnL]/BF38_4313 [glnL] => glsA; agcS

Genes
phoR (BF38_343): alkaline phosphatase synthesis sensor protein phoR [K07636; EC 2.7.13.3]
phoP (BF38_344): alkaline phosphatase synthesis transcriptional regulatory protein phoP [K07658]
phoB (BF38_102): alkaline phosphatase 3 [K01077; EC 3.1.3.1]
BF38_4154: alkaline phosphatase family protein [K01077; EC 3.1.3.1]
pstS (BF38_1959): phosphate binding family protein [K02040]
pstS (BF38_29): phosphate binding family protein [K02040]
BF38_2881: hypothetical protein [K02406]
BF38_2882: hypothetical protein [K02406]
BF38_266: motA/TolQ/ExbB proton channel family protein [K02556]
BF38_2850: motA/TolQ/ExbB proton channel family protein [K02556]
BF38_2008: osmosensitive K+ channel His kinase sensor domain protein [K07646; EC 2.7.13.3]
kdpA (BF38_2005): K+-transporting ATPase, A subunit [K01546]
kdpB (BF38_2006): K+-transporting ATPase, B subunit [K01547; EC 7.2.2.6]
kdpC (BF38_2007): K+-transporting ATPase, C subunit [K01548]
BF38_2696: HAMP domain protein [K07651; EC 2.7.13.3]
srrA (BF38_2695): transcriptional regulatory protein srrA [K07775]
ctaA (BF38_5116): heme A synthase [K02259; EC 1.17.99.9]
yycG (BF38_1185): sensor histidine kinase yycG [K07652; EC 2.7.13.3]
yycF (BF38_1186): transcriptional regulatory protein yycF [K07668]
dnaA (BF38_1213): chromosomal replication initiator protein DnaA [K02313]
BF38_587: ABC transporter family protein [K11631]
BF38_586: ftsX-like permease family protein [K11632]
dltA (BF38_2592): D-alanine--poly(phosphoribitol) ligase, subunit 1 [K03367; EC 6.1.1.13]
dltB (BF38_2591): D-alanyl-lipoteichoic acid biosynthesis protein DltB [K03739]
dltC (BF38_2590): D-alanine--poly(phosphoribitol) ligase, subunit 2 [K14188; EC 6.1.1.13]
dltD (BF38_2589): D-alanyl-lipoteichoic acid biosynthesis protein DltD [K03740]
dltD (BF38_4014): D-alanyl-lipoteichoic acid biosynthesis protein DltD [K03740]
mprF (BF38_2684): phosphatidylglycerol lysyltransferase [K14205; EC 2.3.2.3]
BF38_3780: histidine kinase-, DNA gyrase B-, and HSP90-like ATPase family protein [K11633; EC 2.7.13.3]
BF38_590: histidine kinase-, DNA gyrase B-, and HSP90-like ATPase family protein [K11633; EC 2.7.13.3]
BF38_3779: response regulator [K11634]
BF38_3785: ABC transporter family protein [K11635]
BF38_593: ABC transporter family protein [K11635]
BF38_3212: ftsX-like permease family protein [K11636]
BF38_3786: ftsX-like permease family protein [K11636]
BF38_591: ftsX-like permease family protein [K11636]
BF38_592: ftsX-like permease family protein [K11636]
BF38_594: ftsX-like permease family protein [K11636]
BF38_1820: hypothetical protein [K14983]
BF38_4354: HAMP domain protein [K18345; EC 2.7.13.3]
BF38_4355: hypothetical protein [K18344]
BF38_793: hypothetical protein [K18344]
BF38_267: D-alanyl-D-alanine carboxypeptidase family protein [K07260; EC 3.4.17.14]
BF38_3281: D-alanyl-D-alanine carboxypeptidase family protein [K07260; EC 3.4.17.14]
BF38_3712: D-alanyl-D-alanine carboxypeptidase family protein [K07260; EC 3.4.17.14]
BF38_5766: D-alanyl-D-alanine carboxypeptidase family protein [K07260; EC 3.4.17.14]
BF38_604: D-alanyl-D-alanine carboxypeptidase family protein [K07260; EC 3.4.17.14]
BF38_3418: HAMP domain protein [K18940; EC 2.7.13.3]
BF38_3417: hypothetical protein [K18941]
BF38_4298: sensory box protein [K02491; EC 2.7.13.3]
BF38_2560: 5TMR of 5TMR-LYT family protein [K07697; EC 2.7.13.3]
BF38_3823: 5TMR of 5TMR-LYT family protein [K07697; EC 2.7.13.3]
BF38_5178: his Kinase A domain protein [K07697; EC 2.7.13.3]
kapB (BF38_668): kinase-associated lipoprotein B [K06347]
BF38_2555: his Kinase A domain protein [K13532; EC 2.7.13.3]
spo0F (BF38_1063): sporulation initiation phosphotransferase F [K02490]
BF38_194: sensor kinase SpoOB-type, alpha-helical domain protein [K06375; EC 2.7.-.-]
spo0A (BF38_5340): sporulation transcription factor Spo0A [K07699]
citS (BF38_2163): sensor protein CitS [K11637; EC 2.7.13.3]
citT (BF38_2164): transcriptional regulatory protein CitT [K11638]
BF38_1825: PAS fold family protein [K11614; EC 2.7.13.3]
BF38_1826: response regulator [K11615]
BF38_1828: malic enzyme, NAD binding domain protein [K00027; EC 1.1.1.38]
BF38_2968: putative NAD-dependent malic enzyme 2 [K00027; EC 1.1.1.38]
BF38_359: malic enzyme, NAD binding domain protein [K00027; EC 1.1.1.38]
BF38_1827: 2-hydroxycarboxylate transporter family protein [K11616]
BF38_1163: GAF domain protein [K07704; EC 2.7.13.3]
BF38_1162: response regulator [K07705]
BF38_1161: lrgA family protein [K05338]
lrgB (BF38_1160): antiholin-like protein LrgB [K05339]
BF38_4160: histidine kinase-, DNA gyrase B-, and HSP90-like ATPase family protein [K07706; EC 2.7.13.3]
BF38_4161: response regulator [K07707]
BF38_3552: major Facilitator Superfamily protein [K08177]
BF38_3857: major Facilitator Superfamily protein [K08177]
BF38_3338: nitrate reductase, alpha subunit [K00370; EC 1.7.5.1, 1.7.99.-]
narH (BF38_3339): nitrate reductase, beta subunit [K00371; EC 1.7.5.1, 1.7.99.-]
narI (BF38_3341): respiratory nitrate reductase, gamma subunit [K00374; EC 1.7.5.1, 1.7.99.-]
narJ (BF38_3340): nitrate reductase molybdenum cofactor assembly chaperone [K00373]
BF38_4153: fatty acid desaturase family protein [K10255; EC 1.14.19.23, 1.14.19.45]
BF38_2657: histidine kinase family protein [K11617; EC 2.7.13.3]
BF38_2658: bacterial regulatory s, luxR family protein [K11618]
BF38_2654: hypothetical protein [K11619]
BF38_2656: hypothetical protein [K11622]
BF38_6267: type II/IV secretion system family protein [K02283; EC 7.4.2.8]
glnA (BF38_4875): glutamine synthetase, type I [K01915; EC 6.3.1.2]
atoD (BF38_3496): acetate CoA-transferase subunit alpha [K01034; EC 2.8.3.8, 2.8.3.9]
BF38_3497: putative succinyl-CoA:3-ketoacid-coenzyme A transferase subunit B [K01035; EC 2.8.3.8, 2.8.3.9]
BF38_4471: C4-dicarboxylate anaerobic carrier family protein [K02106]
BF38_1071: acetyl-CoA C-acetyltransferase family protein [K00626; EC 2.3.1.9]
BF38_4803: acetyl-CoA C-acetyltransferase family protein [K00626; EC 2.3.1.9]
thlA (BF38_5195): acetyl-CoA acetyltransferase [K00626; EC 2.3.1.9]
BF38_4764: dicarboxylate symporter family protein [K11103]
rpoN (BF38_870): RNA polymerase sigma-54 factor [K03092]
BF38_2232: cheR methyltransferase, all-alpha domain protein [K00575; EC 2.1.1.80]
BF38_2857: methyltransferase domain protein [K00575; EC 2.1.1.80]
BF38_1656: methyl-accepting chemotaxis (MCP) signaling domain protein [K03406]
BF38_1672: methyl-accepting chemotaxis (MCP) signaling domain protein [K03406]
BF38_1807: hypothetical protein [K03406]
BF38_1824: hypothetical protein [K03406]
BF38_1929: methyl-accepting chemotaxis (MCP) signaling domain protein [K03406]
BF38_2355: hypothetical protein [K03406]
BF38_3224: hypothetical protein [K03406]
BF38_4431: hypothetical protein [K03406]
BF38_773: methyl-accepting chemotaxis (MCP) signaling domain protein [K03406]
BF38_798: methyl-accepting chemotaxis (MCP) signaling domain protein [K03406]
BF38_799: methyl-accepting chemotaxis (MCP) signaling domain protein [K03406]
BF38_832: methyl-accepting chemotaxis (MCP) signaling domain protein [K03406]
BF38_2233: HAMP domain protein [K03407; EC 2.7.13.3]
BF38_2853: cheW-like domain protein [K03407; EC 2.7.13.3]
BF38_2852: hypothetical protein [K03413]
BF38_2879: response regulator [K03415]
BF38_2969: histidine kinase-, DNA gyrase B-, and HSP90-like ATPase family protein [K07717; EC 2.7.13.3]
BF38_4314: histidine kinase-, DNA gyrase B-, and HSP90-like ATPase family protein [K07717; EC 2.7.13.3]
BF38_2970: response regulator [K07719]
BF38_4313: response regulator [K07719]
glsA (BF38_1730): glutaminase A [K01425; EC 3.5.1.2]
glsA (BF38_4315): glutaminase A [K01425; EC 3.5.1.2]
agcS (BF38_4316): amino acid carrier family protein [K11626]
BF38_3161: bacterial Cytochrome Ubiquinol Oxidase family protein [K00425; EC 7.1.1.7]
BF38_555: bacterial Cytochrome Ubiquinol Oxidase family protein [K00425; EC 7.1.1.7]
BF38_950: bacterial Cytochrome Ubiquinol Oxidase family protein [K00425; EC 7.1.1.7]
cydB (BF38_3162): cytochrome d ubiquinol oxidase, subunit II [K00426; EC 7.1.1.7]
BF38_5150: putative membrane protein [K00426; EC 7.1.1.7]
cydB (BF38_556): cytochrome d ubiquinol oxidase, subunit II [K00426; EC 7.1.1.7]
BF38_951: cytochrome oxidase subunit II family protein [K00426; EC 7.1.1.7]
yfkJ (BF38_1702): low molecular weight protein-tyrosine-phosphatase yfkJ [K25307; EC 3.1.3.48]
BF38_926: UDP-N-acetylglucosamine 2-epimerase [K01791; EC 5.1.3.14]
